SRR9220356.asm1 (Gibbons-Lab/2021_microbiome_course_data): Methylglyoxal Metabolism
Organism: an organism or community that the file does not name
8 reactions and 18 genes.
The model file names no subsystems; reactions are grouped by the subsystem or pathway that their identifiers have in BiGG, VMH, KEGG or MetaCyc, so a group may be only a fragment of its pathway.

1. Aminoacetone:oxygen oxidoreductase(deaminating)(flavin-containing) (AACTOOR), EC 1.4.3.21, 1.4.3.4, 1.4.3.6
   Aminoacetone + H2O + O2 -> Hydrogen peroxide + Methylglyoxal + Ammonium  (cytosol)
   Rhea 28186, 28187; KEGG R02529; MetaNetX MNXR95149

2. Aldose reductase (methylglyoxal) (ALR2), EC 1.1.1.-
   H+ + Methylglyoxal + Nicotinamide adenine dinucleotide phosphate - reduced -> Acetol cytosol + Nicotinamide adenine dinucleotide phosphate  (cytosol)
   Genes: k141_100_1 or k141_100_10 or k141_111_39 or k141_115_295 or k141_51_129 or k141_62_18 or k141_64_115 or k141_95_283 or k141_95_81 or k141_98_182 or k141_98_49
   Rhea 27986, 27987; KEGG R02528; MetaNetX MNXR95788

3. Glyoxalase III (GLYOX3), EC 4.2.1.130
   H2O + Methylglyoxal -> H+ + D-Lactate  (cytosol)
   Genes: k141_57_156
   Rhea 27754, 27755; KEGG R09796; MetaNetX MNXR100354

4. D-Lactaldehyde:NAD+ 1-oxidoreductase (LALDO2x), EC 1.1.1.78, 1.1.1.79
   H+ + Methylglyoxal + Nicotinamide adenine dinucleotide - reduced -> D-Lactaldehyde + Nicotinamide adenine dinucleotide  (cytosol)
   Genes: k141_100_10 or k141_59_24 or k141_64_115
   Rhea 24528, 24529; KEGG R02527; MetaNetX MNXR101008

5. Lacaldehyde reductase (R-propane-1,2-diol forming) (LCARR), EC 1.1.1.77
   H+ + D-Lactaldehyde + Nicotinamide adenine dinucleotide - reduced <-> (R)-Propane-1,2-diol + Nicotinamide adenine dinucleotide  (cytosol)
   Genes: k141_100_10 or k141_64_177
   Rhea 23872, 23873; KEGG R03080; MetaNetX MNXR95713

6. Lactoylglutathione lyase (LGTHL), EC 4.4.1.5
   Reduced glutathione + Methylglyoxal -> (R)-S-Lactoylglutathione  (cytosol)
   Genes: k141_111_277 or k141_57_156 or k141_95_113
   Rhea 19069, 19070; KEGG R02530; MetaNetX MNXR100355

7. Hydroxyacylglutathione hydrolase (GLYOX), EC 3.1.2.6
   H2O + (R)-S-Lactoylglutathione -> Reduced glutathione + H+ + D-Lactate  (cytosol)
   Genes: k141_115_290 or k141_57_156
   Rhea 25245, 25246; KEGG R01736; MetaNetX MNXR100353

8. Methylglyoxal synthase (MGSA), EC 4.2.3.3
   Dihydroxyacetone phosphate -> Methylglyoxal + Phosphate  (cytosol)
   Genes: k141_98_479 (can also be spontaneous)
   Rhea 17937, 17938; KEGG R01016; MetaNetX MNXR101551

Genes: k141_100_1, k141_100_10, k141_111_39, k141_115_295, k141_51_129, k141_62_18, k141_64_115, k141_95_283, k141_95_81, k141_98_182, k141_98_49, k141_115_290, k141_57_156, k141_59_24, k141_64_177, k141_111_277, k141_95_113, k141_98_479